Cell wall biosynthesis in Escherichia coli 2850400
Subsystem of AGORA2 Escherichia coli 2850400, a genome-scale metabolic model of Escherichia coli 2850400, version 2.01. It holds 39 reactions and 37 genes.

- CMP + 2 proton + Plasmenylethanolamine ⇌ 1-Alkenyl-2-acylglycerol + CDP-ethanolamine(1-) in the cytosol. R07384, encoded by WP_000964131.1 or EC2850400_RS23005.
- Ethanolamine → Acetaldehyde + Ammonium in the cytosol. Ethanolamine ammonia-lyase (EC 4.3.1.7), encoded by (WP_000769961.1 or EC2850400_RS10845) or (EC2850400_RS10850 or WP_000372367.1) or (WP_000423750.1 or EC2850400_RS17415).
- Ethanolamine + hydrogenphosphate → (2-Aminoethyl)phosphonate + Hydrogen peroxide in the cytosol. Ethanolamine phosphorylase (EC 4.99.1.-), encoded by EC2850400_RS06140.
- Acetyl-CoA + D-Glucosamine 1-phosphate → N-Acetyl-D-glucosamine 1-phosphate + Coenzyme A + proton in the cytosol. glucosamine-1-phosphate N-acetyltransferase (EC 2.3.1.157), encoded by 1116018.3.4238_5_4.peg.
- ATP + Ammonium + Undecaprenyl-diphospho-N-acetylmuramoyl-(N-acetylglucosamine)-L-alanyl-D-glutamyl-L-lysyl-D-alanyl-D-alanine → ADP + proton + hydrogenphosphate + Undecaprenyl-diphospho-N-acetylmuramoyl-(N-acetylglucosamine)-L-alanyl-D-glutaminyl-L-lysyl-D-alanyl-D-alanine in the cytosol. glutamine synthetase (uaaAgld) (EC 6.3.1.2), encoded by EC2850400_RS04900.
- 3-hydroxyadipyl-CoA + Nicotinamide adenine dinucleotide → 2 proton + Nicotinamide adenine dinucleotide - reduced + 3-Oxoadipyl-CoA in the cytosol. 3-hydroxybutyryl-CoA dehydrogenase (EC 1.1.1.157), no gene assigned.
- Glycerol 3-phosphate + fa6coa,Iso-C16:0 CoA Isohexadecanoyl-CoA ⇌ 1-hexadecanoyl-sn-glycerol 3-phosphate + Coenzyme A in the cytosol. Hexadecanoyl(palmitoyl)-glycerol-3-phosphate O-acyltransferase, encoded by (WP_001272796.1 or EC2850400_RS02655) or (EC2850400_RS07490 and EC2850400_RS17805).
- D-Glucosamine 1-phosphate ⇌ D-Glucosamine 6-phosphate in the cytosol. phosphoglucosamine mutase (EC 5.4.2.10), encoded by 1116018.3.3600_3.peg.
- Glycerol 3-phosphate + Stearoyl-CoA (n-C18:0CoA) → 1-octadecanoyl-sn-glycerol 3-phosphate + Coenzyme A in the cytosol. Stearoyl-glycerol-3-phosphate O-acyltransferase, encoded by (WP_001272796.1 or EC2850400_RS02655) or (EC2850400_RS17805 and EC2850400_RS07490).
- Glycerol 3-phosphate + Tetradecanoyl-CoA (n-C14:0CoA) ⇌ 1-tetradecanoyl-sn-glycerol 3-phosphate + Coenzyme A in the cytosol. Tetradecanoyl-CoA(myristoyl)-glycerol-3-phosphate O-acyltransferase, encoded by (WP_001272796.1 or EC2850400_RS02655) or (EC2850400_RS07490 and EC2850400_RS17805).
- dTDP-4-dehydro-6-deoxy-alpha-D-glucose(2-) + L-glutamate → 2-Oxoglutarate + dTDP-4-amino-4,6-dideoxy-D-galactose in the cytosol. dTDP-4-amino-4,6-dideoxy-D-glucose transaminase (EC 2.6.1.59), encoded by EC2850400_RS03600.
- Acetyl-CoA + dTDP-4-amino-4,6-dideoxy-D-galactose → Coenzyme A + dTDP-4-acetamido-4,6-dideoxy-D-galactose + proton in the cytosol. dTDP-4-amino-4,6-dideoxy-D-glucose acetyltransferase (EC 2.3.1.210), encoded by EC2850400_RS03605.
- dTDP-4-dehydro-6-deoxy-alpha-D-glucose(2-) → dTDP-4-dehydro-6-deoxy-L-mannose(2-) in the cytosol. DTDP-4-Dehydrorhamnose 3, 5-Epimerase (EC 5.1.3.13), no gene assigned.
- Myristoyllipoteichoic acid (n=24), linked, unsubstituted + 24 UDP-N-acetyl-alpha-D-glucosamine(2-) ⇌ 24 proton + Myristoyllipoteichoic acid (n=24), linked, N-acetyl-D-glucosamine + 24 UDP in the cytosol. myristoyl-lipoteichoic acid synthesis (n=24), linked, N-acetylglucosamine substituted (EC 2.7.8.-), encoded by EC2850400_RS03635.
- Palmitoyllipoteichoic acid (n=24), linked, unsubstituted + 24 UDP-N-acetyl-alpha-D-glucosamine(2-) ⇌ 24 proton + Palmitoyllipoteichoic acid (n=24), linked, N-acetyl-D-glucosamine + 24 UDP in the cytosol. palmitoyl-lipoteichoic acid synthesis (n=24), linked, N-acetylglucosamine substituted (EC 2.7.8.-), encoded by EC2850400_RS03635.
- Stearoyllipoteichoic acid (n=24), linked, unsubstituted + 24 UDP-N-acetyl-alpha-D-glucosamine(2-) ⇌ 24 proton + Stearoyllipoteichoic acid (n=24), linked, N-acetyl-D-glucosamine + 24 UDP in the cytosol. stearoyl-lipoteichoic acid synthesis (n=24), linked, N-acetylglucosamine substituted (EC 2.7.8.-), encoded by EC2850400_RS03635.
- Anteisopentadecanoyllipoteichoic acid (n=24), linked, unsubstituted + 24 UDP-N-acetyl-alpha-D-glucosamine(2-) ⇌ Anteisopentadecanoyllipoteichoic acid (n=24), linked, N-acetyl-D-glucosamine + 24 proton + 24 UDP in the cytosol. anteisopentadecanoyl-lipoteichoic acid synthesis (n=24), linked, N-acetylglucosamine substituted (EC 2.7.8.-), encoded by EC2850400_RS03635.
- Anteisoheptadecanoyllipoteichoic acid (n=24), linked, unsubstituted + 24 UDP-N-acetyl-alpha-D-glucosamine(2-) ⇌ Anteisoheptadecanoyllipoteichoic acid (n=24), linked, N-acetyl-D-glucosamine + 24 proton + 24 UDP in the cytosol. anteisoheptadecanoyl-lipoteichoic acid synthesis (n=24), linked, N-acetylglucosamine substituted (EC 2.7.8.-), encoded by EC2850400_RS03635.
- Isotetradecanoyllipoteichoic acid (n=24), linked, unsubstituted + 24 UDP-N-acetyl-alpha-D-glucosamine(2-) ⇌ 24 proton + Isotetradecanoyllipoteichoic acid (n=24), linked, N-acetyl-D-glucosamine + 24 UDP in the cytosol. isotetradecanoyl-lipoteichoic acid synthesis (n=24), linked, N-acetylglucosamine substituted (EC 2.7.8.-), encoded by EC2850400_RS03635.
- Isopentadecanoyllipoteichoic acid (n=24), linked, unsubstituted + 24 UDP-N-acetyl-alpha-D-glucosamine(2-) ⇌ 24 proton + Isopentadecanoyllipoteichoic acid (n=24), linked, N-acetyl-D-glucosamine + 24 UDP in the cytosol. isopentadecanoyl-lipoteichoic acid synthesis (n=24), linked, N-acetylglucosamine substituted (EC 2.7.8.-), encoded by EC2850400_RS03635.
- Isohexadecanoyllipoteichoic acid (n=24), linked, unsubstituted + 24 UDP-N-acetyl-alpha-D-glucosamine(2-) ⇌ 24 proton + Isohexadecanoyllipoteichoic acid (n=24), linked, N-acetyl-D-glucosamine + 24 UDP in the cytosol. isohexadecanoyl-lipoteichoic acid synthesis (n=24), linked, N-acetylglucosamine substituted (EC 2.7.8.-), encoded by EC2850400_RS03635.
- Isoheptadecanoyllipoteichoic acid (n=24), linked, unsubstituted + 24 UDP-N-acetyl-alpha-D-glucosamine(2-) ⇌ 24 proton + Isoheptadecanoyllipoteichoic acid (n=24), linked, N-acetyl-D-glucosamine + 24 UDP in the cytosol. isoheptadecanoyl-lipoteichoic acid synthesis (n=24), linked, N-acetylglucosamine substituted (EC 2.7.8.-), encoded by EC2850400_RS03635.
- proton + Nicotinamide adenine dinucleotide phosphate - reduced + UDP-N-acetyl-3-O-(1-carboxyvinyl)-D-glucosamine → Nicotinamide adenine dinucleotide phosphate + UDP-N-acetylmuramate in the cytosol. UDP-N-acetylenolpyruvoylglucosamine reductase (EC 1.1.1.158), encoded by EC2850400_RS06325 or WP_001016695.1.
- L-alanine + ATP + UDP-N-acetylmuramate → ADP + proton + hydrogenphosphate + UDP-N-acetylmuramoyl-L-alanine in the cytosol. UDP-N-acetylmuramoyl-L-alanine synthetase (EC 6.3.2.8), encoded by EC2850400_RS22985 or (WP_000044868.1 or WP_000919231.1).
- ATP + D-Glutamate + UDP-N-acetylmuramoyl-L-alanine → ADP + proton + hydrogenphosphate + UDP-N-acetylmuramoyl-L-alanyl-D-glutamate in the cytosol. UDP-N-acetylmuramoyl-L-alanyl-D-glutamate synthetase (EC 6.3.2.9), encoded by EC2850400_RS23000.
- ATP + L-lysine + UDP-N-acetylmuramoyl-L-alanyl-D-glutamate ⇌ ADP + proton + hydrogenphosphate + UDP-N-acetylmuramoyl-L-alanyl-alpha-D-glutamyl-L-lysine in the cytosol. UDP-N-acetylmuramoyl-L-alanyl-D-glutamate:L-lysine ligase, encoded by WP_000192748.1 or EC2850400_RS08710.
- meso-2,6-Diaminoheptanedioate + ATP + UDP-N-acetylmuramoyl-L-alanyl-D-glutamate → ADP + proton + hydrogenphosphate + UDP-N-acetylmuramoyl-L-alanyl-D-gamma-glutamyl-meso-2,6-diaminopimelate in the cytosol. UDP-N-acetylmuramoyl-L-alanyl-D-glutamyl-meso-2,6-diaminopimelate synthetase (EC 6.3.2.13), encoded by EC2850400_RS23015.
- D-Alanyl-D-alanine + ATP + UDP-N-acetylmuramoyl-L-alanyl-D-gamma-glutamyl-meso-2,6-diaminopimelate → ADP + proton + hydrogenphosphate + UDP-N-acetylmuramoyl-L-alanyl-D-glutamyl-meso-2,6-diaminopimeloyl-D-alanyl-D-alanine in the cytosol. UDP-N-acetylmuramoyl-L-alanyl-D-glutamyl-meso-2,6-diaminopimeloyl-D-alanyl-D-alanine synthetase (EC 6.3.2.15), no gene assigned.
- Undecaprenyl phosphate + UDP-N-acetylmuramoyl-L-alanyl-D-glutamyl-meso-2,6-diaminopimeloyl-D-alanyl-D-alanine → Undecaprenyl-diphospho-N-acetylmuramoyl-L-alanyl-D-glutamyl-meso-2,6-diaminopimeloyl-D-alanyl-D-alanine + UMP in the cytosol. phospho-N-acetylmuramoyl-pentapeptide-transferase (meso-2,6-diaminopimelate) (EC 2.7.8.13), encoded by WP_000964131.1 or EC2850400_RS23005.
- UDP-N-acetyl-alpha-D-glucosamine(2-) + Undecaprenyl-diphospho-N-acetylmuramoyl-L-alanyl-D-glutamyl-meso-2,6-diaminopimeloyl-D-alanyl-D-alanine → proton + Undecaprenyl-diphospho-N-acetylmuramoyl-(N-acetylglucosamine)-L-ala-D-glu-meso-2,6-diaminopimeloyl-D-ala-D-ala + UDP in the cytosol. UDP-N-acetylglucosamine-N-acetylmuramyl-(pentapeptide)pyrophosphoryl-undecaprenol N-acetylglucosamine transferase (EC 2.4.1.227), encoded by EC2850400_RS22990 or WP_000016559.1.
- ATP + Ammonium + Undecaprenyl-diphospho-N-acetylmuramoyl-(N-acetylglucosamine)-L-ala-D-glu-meso-2,6-diaminopimeloyl-D-ala-D-ala → ADP + proton + hydrogenphosphate + Undecaprenyl-diphospho-N-acetylmuramoyl-(N-acetylglucosamine)-L-alanyl-D-glutaminyl-meso-2,6-diaminopimeloyl-D-alanyl-D-alanine in the cytosol. glutamine synthetase (uaagmda) (EC 6.3.1.2), encoded by EC2850400_RS04900.
- Peptidoglycan polymer (n-1 subunits) + proton + Undecaprenyl-diphospho-N-acetylmuramoyl-(N-acetylglucosamine)-L-ala-D-glu-meso-2,6-diaminopimeloyl-D-ala-D-ala → Peptidoglycan polymer (n subunits) + Carbon dioxide + Undecaprenyl diphosphate in the cytosol. Peptidoglycan subunit synthesis, encoded by EC2850400_RS06015 or EC2850400_RS22720.
- Water + Undecaprenyl diphosphate → proton + hydrogenphosphate + Undecaprenyl phosphate in the cytosol. undecaprenyl-diphosphatase (EC 3.6.1.27), encoded by WP_000892317.1 or EC2850400_RS07500 or WP_001305111.1.
- UDP-N-acetyl-alpha-D-glucosamine(2-) + Undecaprenyl phosphate → UMP + Undecaprenyl diphospho N-acetyl-glucosamine in the cytosol. UDP-N-acetylglucosamine:undecaprenylphosphate N-acetylglucosamine -1-phosphate transferase (EC 2.7.8.33), encoded by EC2850400_RS03635.
- UDP-N-acetylmuramoyl-L-alanyl-gamma-D-glutamyl-L-lysyl-D-alanyl-D-alanine + Undecaprenyl phosphate → Undecaprenyl-diphospho-N-acetylmuramoyl-L-alanyl-gamma-D-glutamyl-L-lysyl-D-alanyl-D-alanine + UMP in the cytosol. phospho-N-acetylmuramoyl-pentapeptide-transferase (gamma-glutamate) (EC 2.7.8.13), encoded by EC2850400_RS23005 or WP_000964131.1.
- Undecaprenyl-diphospho-N-acetylmuramoyl-L-alanyl-gamma-D-glutamyl-L-lysyl-D-alanyl-D-alanine + UDP-N-acetyl-alpha-D-glucosamine(2-) → proton + Undecaprenyl-diphospho-N-acetylmuramoyl-(N-acetylglucosamine)-L-alanyl-gamma-D-glutamyl-L-lysyl-D-alanyl-D-alanine + UDP in the cytosol. UDP-N-acetylglucosamine-N-acetylmuramyl-(pentapeptide)pyrophosphoryl-undecaprenol N-acetylglucosamine transferase (EC 2.4.1.227), encoded by EC2850400_RS22990 or WP_000016559.1.
- ATP + Ammonium + Undecaprenyl-diphospho-N-acetylmuramoyl-(N-acetylglucosamine)-L-alanyl-gamma-D-glutamyl-L-lysyl-D-alanyl-D-alanine → ADP + proton + hydrogenphosphate + Undecaprenyl-diphospho-N-acetylmuramoyl-(N-acetylglucosamine)-L-alanyl-D-isoglutaminyl-L-lysyl-D-alanyl-D-alanine in the cytosol. glutamine synthetase (uaaGgla) (EC 6.3.1.2), encoded by EC2850400_RS04900.
- Farnesyl diphosphate + 8 Isopentenyl diphosphate → 8 Diphosphate + Undecaprenyl diphosphate in the cytosol. Undecaprenyl diphosphate synthase (EC 2.5.1.31), encoded by EC2850400_RS22605.
- 2-Octaprenyl-6-methoxy-1,4-benzoquinone + S-Adenosyl-L-methionine → 2-Octaprenyl-3-methyl-6-methoxy-1,4-benzoquinone + S-Adenosyl-L-homocysteine + proton in the cytosol. URFGTT (EC 2.1.1.-), encoded by 1116018.3.4338_13.peg.